A KEGG organism pathway
Organism: Gossypium raimondii (Eukaryotes > Plants > Eudicots > Mallow family) (part 4 of 6)
The steps and any description are KEGG's general ones. This genome's genes are matched to them by orthology.

Further reactions:
  Oxaloacetate <=> Phosphoenolpyruvate. ATP + Oxaloacetate <=> ADP + Phosphoenolpyruvate + CO2 (R00341, EC 4.1.1.49). Catalysed by phosphoenolpyruvate carboxykinase (ATP): 105763500, 105787729, 105804096.
  Pyruvate <=> Phosphoenolpyruvate. ATP + Pyruvate <=> ADP + Phosphoenolpyruvate (R00200, EC 2.7.1.40). Catalysed by pyruvate kinase: 105762758, 105765485, 105777236, 105777601, 105783989, 105786377, 105786378, 105789078, 105790923, 105791124, 105791144, 105792278, 105795002, 105799715, 105800563, 105801988.
  Pyruvate <=> Acetyl-CoA. Pyruvate + CoA + NAD+ <=> Acetyl-CoA + CO2 + NADH + H+ (R00209, EC 1.2.1.104). Catalysed by pyruvate dehydrogenase E1 component subunit alpha: 105763965, 105764810, 105766120, 105794709, 105802846; pyruvate dehydrogenase E1 component subunit beta: 105764242, 105769508, 105773660, 105773939, 105774430, 105794801; dihydrolipoyl dehydrogenase: 105796931, 105798889, 105800709; pyruvate dehydrogenase E2 component (dihydrolipoyllysine-residue acetyltransferase): 105767364, 105769944, 105773636, 105776709, 105782431.
  Phenylacetothiohydroximate <=> Benzyl-desulfoglucosinolate. UDP-glucose + Phenylacetothiohydroximate <=> UDP + Desulfoglucotropeolin (R03213, EC 2.4.1.195). Catalysed by N-hydroxythioamide S-beta-glucosyltransferase: 105766111, 105785553, 105789117.
  L-Phenylalanine <=> N-Hydroxy-L-phenylalanine. L-Phenylalanine + Oxygen + [Reduced NADPH---hemoprotein reductase] <=> N-Hydroxy-L-phenylalanine + [Oxidized NADPH---hemoprotein reductase] + H2O (R09579, EC 1.14.14.40). Catalysed by phenylalanine N-monooxygenase: 105778382, 128031840.
  N-Hydroxy-L-phenylalanine <=> N,N-Dihydroxy-L-phenylalanine. N-Hydroxy-L-phenylalanine + Oxygen + [Reduced NADPH---hemoprotein reductase] <=> N,N-Dihydroxy-L-phenylalanine + [Oxidized NADPH---hemoprotein reductase] + H2O (R09580, EC 1.14.14.40). Catalysed by phenylalanine N-monooxygenase: 105778382, 128031840.
  N,N-Dihydroxy-L-phenylalanine <=> (E)-Phenylacetaldoxime. N,N-Dihydroxy-L-phenylalanine <=> (E)-Phenylacetaldoxime + CO2 + H2O (R09581, EC 1.14.14.40). Catalysed by phenylalanine N-monooxygenase: 105778382, 128031840.
  Caffeate <=> Caffeoyl-CoA. ATP + Caffeate + CoA <=> AMP + Diphosphate + Caffeoyl-CoA (R01943, EC 6.2.1.12). Catalysed by 4-coumarate--CoA ligase: 105769383, 105769702, 105776276, 105783644, 105785855, 105786416, 105787925, 105788981, 105789399, 105791879, 105794492, 105799750, 105800824, 105802100.
  Caffeate <=> Ferulate. S-Adenosyl-L-methionine + Caffeate <=> S-Adenosyl-L-homocysteine + Ferulate (R03366, EC 2.1.1.68). Catalysed by caffeic acid 3-O-methyltransferase / acetylserotonin O-methyltransferase / flavone 3'-O-methyltransferase: 105765366, 105765367, 105765368, 105765408, 105767646, 105777756, 105778083, 105778084, 105782479, 105786164, 105791250, 105792628, 105792629, 105799382.
  Ferulate <=> Feruloyl-CoA. ATP + Ferulate + CoA <=> AMP + Diphosphate + Feruloyl-CoA (R02194, EC 6.2.1.12). Catalysed by 4-coumarate--CoA ligase: 105769383, 105769702, 105776276, 105783644, 105785855, 105786416, 105787925, 105788981, 105789399, 105791879, 105794492, 105799750, 105800824, 105802100.
  5-Hydroxyferuloyl-CoA <=> 5-Hydroxyconiferaldehyde. 5-Hydroxyferuloyl-CoA + NADPH + H+ <=> 5-Hydroxyconiferaldehyde + CoA + NADP+ (R06569, EC 1.2.1.44). Catalysed by cinnamoyl-CoA reductase: 105768894.
  5-Hydroxyconiferaldehyde <=> 5-Hydroxyconiferyl alcohol. 5-Hydroxyconiferaldehyde + NADPH + H+ <=> 5-Hydroxyconiferyl alcohol + NADP+ (R06570, EC 1.1.1.195). Catalysed by cinnamyl-alcohol dehydrogenase: 105762794, 105765383, 105769209, 105787897, 105795216, 105803968; cinnamyl-alcohol dehydrogenase: 105774153, 105777551, 105793940.
  5-Hydroxyconiferyl alcohol <=> Sinapyl alcohol. 5-Hydroxyconiferyl alcohol + S-Adenosyl-L-methionine <=> Sinapyl alcohol + S-Adenosyl-L-homocysteine (R06577, EC 2.1.1.68). Catalysed by caffeic acid 3-O-methyltransferase / acetylserotonin O-methyltransferase / flavone 3'-O-methyltransferase: 105765366, 105765367, 105765368, 105765408, 105767646, 105777756, 105778083, 105778084, 105782479, 105786164, 105791250, 105792628, 105792629, 105799382.
  Sinapyl alcohol <=> Syringyl lignin (R03919, EC 1.11.1.7). Catalysed by peroxidase: 105762496, 105762640, 105762642, 105762643, 105762644, 105763347, 105763418, 105763528, 105764415, 105765032, 105765403, 105765583, 105765753, 105765770, 105765828, 105766298, 105768125, 105768443, 105768456, 105768965, 105769210, 105769509, 105769693, 105771164, 105771250, 105772609, 105773693, 105774113, 105774451, 105774900, 105775079, 105775845, 105775855, 105776180, 105777762, 105777862, 105777863, 105778111, 105778376, 105778508, 105778740, 105779305, 105779505, 105779778, 105780175, 105780539, 105781033, 105781116, 105781418, 105784363, 105784516, 105784655, 105784658, 105784907, 105786019, 105787274, 105787276, 105787283, 105787441, 105787667, 105789054, 105789055, 105790410, 105790412, 105790413, 105790860, 105790861, 105790933, 105792644, 105792751, 105793709, 105793994, 105794277, 105794298, 105795061, 105795062, 105795064, 105796174, 105796917, 105797026, 105797610, 105799557, 105799802, 105800004, 105800474, 105800866, 105801436, 105801579, 105802185, 105803768, 105804166, 105804216, 128032414, 128040652, 128042446; peroxiredoxin 6: 105778178.
  5-Hydroxyferuloyl-CoA <=> Sinapoyl-CoA. 5-Hydroxyferuloyl-CoA + S-Adenosyl-L-methionine <=> Sinapoyl-CoA + S-Adenosyl-L-homocysteine (R06578, EC 2.1.1.104). Catalysed by caffeoyl-CoA O-methyltransferase: 105762808, 105774576, 105778788, 105780498, 105782151, 105792927.
  Feruloyl-CoA <=> 6-Hydroxyferuloyl-CoA. Feruloyl-CoA + 2-Oxoglutarate + Oxygen <=> 6-Hydroxyferuloyl-CoA + Succinate + CO2 (R11549, EC 1.14.11.61). Catalysed by feruloyl-CoA 6-hydroxylase: 105781174, 105781207, 105781216, 105782099, 105792686, 105793736, 105799341.
  Scopoletin <=> Scopolin. UDP-glucose + Scopoletin <=> UDP + Scopolin (R03594, EC 2.4.1.128). Catalysed by scopoletin glucosyltransferase: 105762803, 105762806, 105780878, 105783679, 105784587.
  Scopoletin <=> Fraxetin. Scopoletin + 2-Oxoglutarate + Oxygen <=> Fraxetin + Succinate + CO2 (R12222, EC 1.14.11.60). Catalysed by scopoletin 8-hydroxylase: 105761379, 105775787, 105775819, 105784310, 105784311, 105787151, 105787154.
  Fraxetin <=> Sideretin. Fraxetin + [Reduced NADPH---hemoprotein reductase] + Oxygen <=> Sideretin + [Oxidized NADPH---hemoprotein reductase] + H2O (R12223, EC 1.14.14.164). Catalysed by fraxetin 5-hydroxylase: 105769156.
  Ferulate <=> 5-Hydroxyferulic acid. Ferulate + NADPH + H+ + Oxygen <=> 5-Hydroxyferulic acid + NADP+ + H2O (R07440, EC 1.14.13.-). Catalysed by ferulate-5-hydroxylase: 105783006, 105802182, 105803747.
  5-Hydroxyferulic acid <=> Sinapate. S-Adenosyl-L-methionine + 5-Hydroxyferulic acid <=> S-Adenosyl-L-homocysteine + Sinapate (R02379, EC 2.1.1.68). Catalysed by caffeic acid 3-O-methyltransferase / acetylserotonin O-methyltransferase / flavone 3'-O-methyltransferase: 105765366, 105765367, 105765368, 105765408, 105767646, 105777756, 105778083, 105778084, 105782479, 105786164, 105791250, 105792628, 105792629, 105799382.
  Sinapate <=> Sinapoyl-CoA. ATP + Sinapate + CoA <=> AMP + Diphosphate + Sinapoyl-CoA (R02221, EC 6.2.1.12). Catalysed by 4-coumarate--CoA ligase: 105769383, 105769702, 105776276, 105783644, 105785855, 105786416, 105787925, 105788981, 105789399, 105791879, 105794492, 105799750, 105800824, 105802100.
  5-Hydroxyferulic acid <=> 5-Hydroxyferuloyl-CoA. 5-Hydroxyferulic acid + CoA + ATP <=> 5-Hydroxyferuloyl-CoA + AMP + Diphosphate (R06583, EC 6.2.1.12). Catalysed by 4-coumarate--CoA ligase: 105769383, 105769702, 105776276, 105783644, 105785855, 105786416, 105787925, 105788981, 105789399, 105791879, 105794492, 105799750, 105800824, 105802100.
  L-Tyrosine <=> 3,4-Dihydroxy-L-phenylalanine. Oxygen + 2 L-Tyrosine <=> 2 3,4-Dihydroxy-L-phenylalanine (R00031, EC 1.10.3.1). Catalysed by polyphenol oxidase: 105771487, 105772626, 105772676, 105773953, 105795312, 105798965.
  3,4-Dihydroxy-L-phenylalanine <=> Dopamine. 3,4-Dihydroxy-L-phenylalanine <=> Dopamine + CO2 (R02080, EC 4.1.1.28). Catalysed by aromatic-L-amino-acid/L-tryptophan decarboxylase: 105774012, 105775561, 105781176, 105788558, 105798535.
  Dopamine <=> 3,4-Dihydroxyphenylacetaldehyde. Dopamine + H2O + Oxygen <=> 3,4-Dihydroxyphenylacetaldehyde + Ammonia + Hydrogen peroxide (R04300, EC 1.4.3.21). Catalysed by primary-amine oxidase: 105764292, 105785805, 105788633, 105789194, 105792112, 105796639, 105797510, 105800513.
  L-Tyrosine <=> 3-(4-Hydroxyphenyl)pyruvate. L-Tyrosine + 2-Oxoglutarate <=> 3-(4-Hydroxyphenyl)pyruvate + L-Glutamate (R00734, EC 2.6.1.1, 2.6.1.5, 2.6.1.9). Catalysed by aspartate aminotransferase, chloroplastic: 105769868, 105773615; tyrosine aminotransferase: 105782332, 105784054, 105794853, 105794854; histidinol-phosphate aminotransferase: 105799443; aspartate aminotransferase, cytoplasmic: 105763851, 105764130, 105772689; aspartate aminotransferase, mitochondrial: 105778573, 105798041; bifunctional aspartate aminotransferase and glutamate/aspartate-prephenate aminotransferase: 105783269, 105804256.
  L-Tyrosine <=> Tyramine. L-Tyrosine <=> Tyramine + CO2 (R00736, EC 4.1.1.28). Catalysed by aromatic-L-amino-acid/L-tryptophan decarboxylase: 105774012, 105775561, 105781176, 105788558, 105798535.
  Caffeic aldehyde <=> Caffeoyl-CoA. Caffeic aldehyde + CoA + NADP+ <=> Caffeoyl-CoA + NADPH + H+ (R01941, EC 1.2.1.44). Catalysed by cinnamoyl-CoA reductase: 105768894.
  Caffeic aldehyde <=> Caffeyl alcohol. Caffeic aldehyde + NADPH + H+ <=> Caffeyl alcohol + NADP+ (R06571, EC 1.1.1.195). Catalysed by cinnamyl-alcohol dehydrogenase: 105762794, 105765383, 105769209, 105787897, 105795216, 105803968.
  Caffeyl alcohol <=> Coniferyl alcohol. Caffeyl alcohol + S-Adenosyl-L-methionine <=> Coniferyl alcohol + S-Adenosyl-L-homocysteine (R06575, EC 2.1.1.68). Catalysed by caffeic acid 3-O-methyltransferase / acetylserotonin O-methyltransferase / flavone 3'-O-methyltransferase: 105765366, 105765367, 105765368, 105765408, 105767646, 105777756, 105778083, 105778084, 105782479, 105786164, 105791250, 105792628, 105792629, 105799382.
  Coniferyl alcohol <=> Coniferin. UDP-glucose + Coniferyl alcohol <=> UDP + Coniferin (R02594, EC 2.4.1.111). Catalysed by coniferyl-alcohol glucosyltransferase: 105763295, 105763297, 105763298, 105787557, 105796644.
  Coniferyl alcohol <=> Guaiacyl lignin (R02596, EC 1.11.1.7). Catalysed by peroxidase: 105762496, 105762640, 105762642, 105762643, 105762644, 105763347, 105763418, 105763528, 105764415, 105765032, 105765403, 105765583, 105765753, 105765770, 105765828, 105766298, 105768125, 105768443, 105768456, 105768965, 105769210, 105769509, 105769693, 105771164, 105771250, 105772609, 105773693, 105774113, 105774451, 105774900, 105775079, 105775845, 105775855, 105776180, 105777762, 105777862, 105777863, 105778111, 105778376, 105778508, 105778740, 105779305, 105779505, 105779778, 105780175, 105780539, 105781033, 105781116, 105781418, 105784363, 105784516, 105784655, 105784658, 105784907, 105786019, 105787274, 105787276, 105787283, 105787441, 105787667, 105789054, 105789055, 105790410, 105790412, 105790413, 105790860, 105790861, 105790933, 105792644, 105792751, 105793709, 105793994, 105794277, 105794298, 105795061, 105795062, 105795064, 105796174, 105796917, 105797026, 105797610, 105799557, 105799802, 105800004, 105800474, 105800866, 105801436, 105801579, 105802185, 105803768, 105804166, 105804216, 128032414, 128040652, 128042446; peroxiredoxin 6: 105778178.
  Coniferyl alcohol <=> 5-Hydroxyconiferyl alcohol. Coniferyl alcohol + NADPH + H+ + Oxygen <=> 5-Hydroxyconiferyl alcohol + NADP+ + H2O (R06573, EC 1.14.13.-). Catalysed by ferulate-5-hydroxylase: 105783006, 105802182, 105803747.
  Caffeic aldehyde <=> Coniferyl aldehyde. Caffeic aldehyde + S-Adenosyl-L-methionine <=> Coniferyl aldehyde + S-Adenosyl-L-homocysteine (R06574, EC 2.1.1.68). Catalysed by caffeic acid 3-O-methyltransferase / acetylserotonin O-methyltransferase / flavone 3'-O-methyltransferase: 105765366, 105765367, 105765368, 105765408, 105767646, 105777756, 105778083, 105778084, 105782479, 105786164, 105791250, 105792628, 105792629, 105799382.
  Coniferyl aldehyde <=> Ferulate. Coniferyl aldehyde + H2O + NAD+ <=> Ferulate + NADH + H+ (R05700, EC 1.2.1.68). Catalysed by coniferyl-aldehyde dehydrogenase: 105769191, 105773894, 105780141, 105780881.
  Coniferyl aldehyde <=> Ferulate. Coniferyl aldehyde + H2O + NADP+ <=> Ferulate + NADPH + H+ (R05701, EC 1.2.1.68). Catalysed by coniferyl-aldehyde dehydrogenase: 105769191, 105773894, 105780141, 105780881.
  4-Coumaryl alcohol <=> 4-Hydroxycinnamyl alcohol 4-D-glucoside. UDP-glucose + 4-Coumaryl alcohol <=> UDP + 4-Hydroxycinnamyl alcohol 4-D-glucoside (R04005, EC 2.4.1.111). Catalysed by coniferyl-alcohol glucosyltransferase: 105763295, 105763297, 105763298, 105787557, 105796644.
  4-Coumaryl alcohol <=> p-Hydroxyphenyl lignin (R04007, EC 1.11.1.7). Catalysed by peroxidase: 105762496, 105762640, 105762642, 105762643, 105762644, 105763347, 105763418, 105763528, 105764415, 105765032, 105765403, 105765583, 105765753, 105765770, 105765828, 105766298, 105768125, 105768443, 105768456, 105768965, 105769210, 105769509, 105769693, 105771164, 105771250, 105772609, 105773693, 105774113, 105774451, 105774900, 105775079, 105775845, 105775855, 105776180, 105777762, 105777862, 105777863, 105778111, 105778376, 105778508, 105778740, 105779305, 105779505, 105779778, 105780175, 105780539, 105781033, 105781116, 105781418, 105784363, 105784516, 105784655, 105784658, 105784907, 105786019, 105787274, 105787276, 105787283, 105787441, 105787667, 105789054, 105789055, 105790410, 105790412, 105790413, 105790860, 105790861, 105790933, 105792644, 105792751, 105793709, 105793994, 105794277, 105794298, 105795061, 105795062, 105795064, 105796174, 105796917, 105797026, 105797610, 105799557, 105799802, 105800004, 105800474, 105800866, 105801436, 105801579, 105802185, 105803768, 105804166, 105804216, 128032414, 128040652, 128042446; peroxiredoxin 6: 105778178.
  5-O-Caffeoylshikimic acid <=> Caffeate. 5-O-Caffeoylshikimic acid + H2O <=> Caffeate + Shikimate (R10701, EC 3.1.1.-). Catalysed by caffeoylshikimate esterase: 105763144, 105777612, 105778274, 105790828, 105793313, 105794758.
  Sinapoyl aldehyde <=> Sinapoyl-CoA. Sinapoyl aldehyde + CoA + NADP+ <=> Sinapoyl-CoA + NADPH + H+ (R02220, EC 1.2.1.44). Catalysed by cinnamoyl-CoA reductase: 105768894.
  Sinapoyl aldehyde <=> Sinapate. Sinapoyl aldehyde + NAD+ + H2O <=> Sinapate + NADH + H+ (R07441, EC 1.2.1.68). Catalysed by coniferyl-aldehyde dehydrogenase: 105769191, 105773894, 105780141, 105780881.
  Sinapoyl aldehyde <=> Sinapate. Sinapoyl aldehyde + NADP+ + H2O <=> Sinapate + NADPH + H+ (R07442, EC 1.2.1.68). Catalysed by coniferyl-aldehyde dehydrogenase: 105769191, 105773894, 105780141, 105780881.
  Geranylgeranyl diphosphate <=> Phytyl diphosphate. Geranylgeranyl diphosphate + 3 H+ + 3 NADPH <=> Phytyl diphosphate + 3 NADP+ (R02063, EC 1.3.1.83). Catalysed by geranylgeranyl diphosphate/geranylgeranyl-bacteriochlorophyllide a reductase: 105788420, 105799295.
  Geranylgeranyl diphosphate <=> all-trans-Nonaprenyl diphosphate. Geranylgeranyl diphosphate + 5 Isopentenyl diphosphate <=> all-trans-Nonaprenyl diphosphate + 5 Diphosphate (R09251, EC 2.5.1.85). Catalysed by all-trans-nonaprenyl-diphosphate synthase: 105782627, 105798922.
  (E,E)-Geranyllinalool <=> (E,E)-4,8,12-Trimethyltrideca-1,3,7,11-tetraene. (E,E)-Geranyllinalool + [Reduced NADPH---hemoprotein reductase] + Oxygen <=> (E,E)-4,8,12-Trimethyltrideca-1,3,7,11-tetraene + But-3-en-2-one + [Oxidized NADPH---hemoprotein reductase] + 2 H2O (R10562, EC 1.14.14.58). Catalysed by trimethyltridecatetraene/dimethylnonatriene synthase: 105761739, 105790734, 105790744.
  ent-7alpha-Hydroxykaur-16-en-19-oic acid <=> 6beta,7beta-Dihydroxykaurenoic acid. ent-7alpha-Hydroxykaur-16-en-19-oic acid + [Reduced NADPH---hemoprotein reductase] + Oxygen <=> 6beta,7beta-Dihydroxykaurenoic acid + [Oxidized NADPH---hemoprotein reductase] + H2O (R06296, EC 1.14.14.107). Catalysed by ent-kaurenoic acid monooxygenase: 105772884, 105791949, 105791951.
  all-trans-Neurosporene <=> beta-Zeacarotene (R04801, EC 5.5.1.19). Catalysed by lycopene beta-cyclase: 105783300.
  Dimethylallyl diphosphate <=> tRNA containing 6-isopentenyladenosine. Dimethylallyl diphosphate + tRNA adenine <=> Diphosphate + tRNA containing 6-isopentenyladenosine (R01122, EC 2.5.1.75). Catalysed by tRNA dimethylallyltransferase: 105766384, 105799197.
  cis-Zeatin <=> O-beta-D-Glucopyranosyl-cis-zeatin. UDP-glucose + cis-Zeatin <=> UDP + O-beta-D-Glucopyranosyl-cis-zeatin (R07260, EC 2.4.1.215). Catalysed by cis-zeatin O-glucosyltransferase: 105786216.
  Dimethylallyl diphosphate <=> N6-(delta2-Isopentenyl)-adenosine 5'-monophosphate. Dimethylallyl diphosphate + AMP <=> Diphosphate + N6-(delta2-Isopentenyl)-adenosine 5'-monophosphate (R04038, EC 2.5.1.27). Catalysed by adenylate dimethylallyltransferase (cytokinin synthase): 105766147, 105778656, 105780987, 105790749, 105793475, 105803090.
  N6-(delta2-Isopentenyl)-adenosine 5'-monophosphate <=> trans-Zeatin riboside monophosphate. N6-(delta2-Isopentenyl)-adenosine 5'-monophosphate + [Reduced NADPH---hemoprotein reductase] + Oxygen <=> trans-Zeatin riboside monophosphate + [Oxidized NADPH---hemoprotein reductase] + H2O (R08055). Catalysed by cytokinin trans-hydroxylase: 105763147, 105803578.
  Dihydrozeatin <=> Dihydrozeatin-O-glucoside. Dihydrozeatin + UDP-glucose <=> Dihydrozeatin-O-glucoside + UDP (R08076, EC 2.4.1.-). Catalysed by UDP-glucosyltransferase 73C: 105761793, 105767869, 105767876, 105780571, 105782917, 105784239, 105791781, 105799732.
  N6-(Delta2-Isopentenyl)-adenine <=> Adenine. N6-(Delta2-Isopentenyl)-adenine + H2O + Acceptor <=> Adenine + 3-Methyl-2-butenal + Reduced acceptor (R05708, EC 1.5.99.12). Catalysed by cytokinin dehydrogenase: 105769336, 105769821, 105772487, 105773753, 105774850, 105778350, 105780879, 105783559, 105784429, 105784502, 105784895, 105792493, 105792958, 105799471.
  Dimethylallyl diphosphate <=> Isopentenyladenosine-5'-triphosphate. Dimethylallyl diphosphate + ATP <=> Isopentenyladenosine-5'-triphosphate + Diphosphate (R08051, EC 2.5.1.112). Catalysed by adenylate dimethylallyltransferase (cytokinin synthase): 105766147, 105778656, 105780987, 105790749, 105793475, 105803090.
  Isopentenyladenosine-5'-triphosphate <=> trans-Zeatin riboside triphosphate. Isopentenyladenosine-5'-triphosphate + [Reduced NADPH---hemoprotein reductase] + Oxygen <=> trans-Zeatin riboside triphosphate + [Oxidized NADPH---hemoprotein reductase] + H2O (R08053). Catalysed by cytokinin trans-hydroxylase: 105763147, 105803578.
  Dimethylallyl diphosphate <=> Isoprene. Dimethylallyl diphosphate <=> Isoprene + Diphosphate (R08199, EC 4.2.3.27). Catalysed by isoprene synthase: 105780734, 105780735.
  Dimethylallyl diphosphate <=> 1-Hydroxy-2-methyl-2-butenyl 4-diphosphate. Dimethylallyl diphosphate + 2 Oxidized ferredoxin + H2O <=> 1-Hydroxy-2-methyl-2-butenyl 4-diphosphate + 2 Reduced ferredoxin + 2 H+ (R08210, EC 1.17.7.4). Catalysed by 4-hydroxy-3-methylbut-2-en-1-yl diphosphate reductase: 105762755, 105783187, 105795153.
  Menaquinone <=> Menaquinol. Menaquinone + H+ + NADH <=> Menaquinol + NAD+ (R02964, EC 1.6.5.2). Catalysed by NAD(P)H dehydrogenase (quinone): 105763292, 105768295, 105778079, 105779928, 105787558, 105788715, 105795149, 105803834.
  Phylloquinol <=> Phylloquinone. Phylloquinone + NADH + H+ <=> Phylloquinol + NAD+ (R03816, EC 1.6.5.2). Catalysed by NAD(P)H dehydrogenase (quinone): 105763292, 105768295, 105778079, 105779928, 105787558, 105788715, 105795149, 105803834.
  L-Glutamate <=> 2-Oxoglutarate. 2 L-Glutamate + NAD+ <=> L-Glutamine + 2-Oxoglutarate + NADH + H+ (R00093, EC 1.4.1.14). Catalysed by glutamate synthase (NADH): 105765457.
  2-Oxoglutarate <=> Succinyl-CoA. 2-Oxoglutarate + CoA + NAD+ <=> Succinyl-CoA + CO2 + NADH + H+ (R08549, EC 1.2.1.105). Catalysed by 2-oxoglutarate dehydrogenase E1 component: 105775968, 105779415, 105779416; dihydrolipoyl dehydrogenase: 105796931, 105798889, 105800709; 2-oxoglutarate dehydrogenase E2 component (dihydrolipoamide succinyltransferase): 105768465, 105772642, 105790235.
  L-Glutamate <=> L-Glutamyl 5-phosphate. ATP + L-Glutamate <=> ADP + L-Glutamyl 5-phosphate (R00239, EC 2.7.2.11). Catalysed by delta-1-pyrroline-5-carboxylate synthetase: 105761839, 105776210, 105779419, 105786488.
  L-Glutamate <=> N-Acetyl-L-glutamate. Acetyl-CoA + L-Glutamate <=> CoA + N-Acetyl-L-glutamate (R00259, EC 2.3.1.1). Catalysed by glutamate N-acetyltransferase / amino-acid N-acetyltransferase: 105799872; amino-acid N-acetyltransferase: 105777304, 105787683, 105804044.
  N-Acetyl-L-glutamate <=> N-Acetyl-L-glutamate 5-phosphate. ATP + N-Acetyl-L-glutamate <=> ADP + N-Acetyl-L-glutamate 5-phosphate (R02649, EC 2.7.2.8). Catalysed by acetylglutamate kinase: 105782912.
  Uroporphyrinogen I <=> Coproporphyrinogen I. Uroporphyrinogen I <=> Coproporphyrinogen I + 4 CO2 (R04972, EC 4.1.1.37). Catalysed by uroporphyrinogen decarboxylase: 105766344, 105770458, 105778185.
  Coproporphyrinogen III <=> Coproporphyrin III. Coproporphyrinogen III + 3 Oxygen <=> Coproporphyrin III + 3 Hydrogen peroxide (R04178, EC 1.3.3.15). Catalysed by protoporphyrinogen/coproporphyrinogen III oxidase: 105780397, 105802900.
  Protoporphyrin <=> Magnesium protoporphyrin. ATP + Protoporphyrin + Magnesium cation + H2O <=> ADP + Orthophosphate + Magnesium protoporphyrin + 2 H+ (R03877, EC 6.6.1.1). Catalysed by magnesium chelatase subunit H: 105799490; magnesium chelatase subunit D: 105790076; magnesium chelatase subunit I: 105773519, 105776625.
  Magnesium protoporphyrin <=> Magnesium protoporphyrin monomethyl ester. S-Adenosyl-L-methionine + Magnesium protoporphyrin <=> S-Adenosyl-L-homocysteine + Magnesium protoporphyrin monomethyl ester (R04237, EC 2.1.1.11). Catalysed by magnesium-protoporphyrin O-methyltransferase: 105785744.
  Magnesium protoporphyrin monomethyl ester <=> 13(1)-Hydroxy-magnesium-protoporphyrin IX 13-monomethyl ester. Magnesium protoporphyrin monomethyl ester + NADPH + H+ + Oxygen <=> 13(1)-Hydroxy-magnesium-protoporphyrin IX 13-monomethyl ester + NADP+ + H2O (R06265, EC 1.14.13.81). Catalysed by magnesium-protoporphyrin IX monomethyl ester (oxidative) cyclase: 105786192.
  13(1)-Hydroxy-magnesium-protoporphyrin IX 13-monomethyl ester <=> 13(1)-Oxo-magnesium-protoporphyrin IX 13-monomethyl ester. 13(1)-Hydroxy-magnesium-protoporphyrin IX 13-monomethyl ester + NADPH + H+ + Oxygen <=> 13(1)-Oxo-magnesium-protoporphyrin IX 13-monomethyl ester + NADP+ + 2 H2O (R06266, EC 1.14.13.81). Catalysed by magnesium-protoporphyrin IX monomethyl ester (oxidative) cyclase: 105786192.
  13(1)-Oxo-magnesium-protoporphyrin IX 13-monomethyl ester <=> Divinylprotochlorophyllide. 13(1)-Oxo-magnesium-protoporphyrin IX 13-monomethyl ester + NADPH + H+ + Oxygen <=> Divinylprotochlorophyllide + NADP+ + 2 H2O (R06267, EC 1.14.13.81). Catalysed by magnesium-protoporphyrin IX monomethyl ester (oxidative) cyclase: 105786192.
  Heme <=> Heme O. Heme + H2O + trans,trans-Farnesyl diphosphate <=> Heme O + Diphosphate (R07411, EC 2.5.1.141). Catalysed by heme o synthase: 105800340.
  Heme O <=> Heme A. Heme O + H2O + 2 Acceptor <=> Heme A + 2 Reduced acceptor (R07412, EC 1.17.99.9). Catalysed by heme a synthase: 105782362.
  Heme <=> Biliverdin. Heme + 6 Reduced ferredoxin + 3 Oxygen + 6 H+ <=> Biliverdin + Fe2+ + CO + 6 Oxidized ferredoxin + 3 H2O (R11579, EC 1.14.15.20). Catalysed by heme oxygenase (biliverdin-producing, ferredoxin): 105767478, 105773640, 105783901.
  3-Phospho-D-glycerate <=> 3-Phospho-D-glyceroyl phosphate. ATP + 3-Phospho-D-glycerate <=> ADP + 3-Phospho-D-glyceroyl phosphate (R01512, EC 2.7.2.3). Catalysed by phosphoglycerate kinase: 105782611, 105782676, 105799764.
  3-Phospho-D-glycerate <=> 3-Phosphonooxypyruvate. 3-Phospho-D-glycerate + NAD+ <=> 3-Phosphonooxypyruvate + NADH + H+ (R01513, EC 1.1.1.95). Catalysed by D-3-phosphoglycerate dehydrogenase / 2-oxoglutarate reductase: 105762798, 105772986, 105779839, 105783122.
  L-Serine <=> Pyruvate. L-Serine <=> Pyruvate + Ammonia (R00220, EC 4.3.1.19). Catalysed by threonine dehydratase: 105767661, 105799721.
  L-Serine <=> O-Phospho-L-serine. O-Phospho-L-serine + H2O <=> L-Serine + Orthophosphate (R00582, EC 3.1.3.3). Catalysed by phosphoserine phosphatase: 105788205.
  O-Phospho-L-serine <=> 3-Phosphonooxypyruvate. O-Phospho-L-serine + 2-Oxoglutarate <=> 3-Phosphonooxypyruvate + L-Glutamate (R04173, EC 2.6.1.52). Catalysed by phosphoserine aminotransferase: 105800558.
  L-Cystathionine <=> L-Homocysteine. L-Cystathionine + H2O <=> L-Homocysteine + Ammonia + Pyruvate (R01286, EC 4.4.1.13). Catalysed by cysteine-S-conjugate beta-lyase: 105761584.
  2-(2'-Methylthio)ethylmalic acid <=> 3-(2'-Methylthio)ethylmalic acid (R08620, EC 4.2.1.170). Catalysed by 3-isopropylmalate/(R)-2-methylmalate dehydratase large subunit: 105798826, 105798827, 105800622.
  2-Oxo-5-methylthiopentanoic acid <=> Homomethionine. 2-Oxo-5-methylthiopentanoic acid + L-Amino acid <=> Homomethionine + 2-Oxo acid (R08622, EC 2.6.1.-). Catalysed by branched-chain amino acid aminotransferase: 105770382, 105770827, 105774663, 105786051, 105786055, 105797277, 105804077.
  4-Methylthiobutylthiohydroximate <=> 3-Methylthiopropyl-desulfoglucosinolate. 4-Methylthiobutylthiohydroximate + UDP-glucose <=> 3-Methylthiopropyl-desulfoglucosinolate + UDP (R08668, EC 2.4.1.195). Catalysed by N-hydroxythioamide S-beta-glucosyltransferase: 105766111, 105785553, 105789117.
  L-Homocysteine <=> L-Methionine. 5-Methyltetrahydropteroyltri-L-glutamate + L-Homocysteine <=> Tetrahydropteroyltri-L-glutamate + L-Methionine (R04405, EC 2.1.1.14). Catalysed by 5-methyltetrahydropteroyltriglutamate--homocysteine methyltransferase: 105782513, 105783124, 105792627, 105793304, 105804423.
  L-Homocysteine <=> L-Methionine. S-Methyl-L-methionine + L-Homocysteine <=> 2 L-Methionine (R11063, EC 2.1.1.10). Catalysed by homocysteine S-methyltransferase: 105790700, 105794739, 105796669.
  2-Phospho-D-glycerate <=> Phosphoenolpyruvate. 2-Phospho-D-glycerate <=> Phosphoenolpyruvate + H2O (R00658, EC 4.2.1.11). Catalysed by enolase 1/2/3: 105783435, 105783640, 105786370, 105788505, 105799708.
  2-Phospho-D-glycerate <=> 3-Phospho-D-glycerate (R01518, EC 5.4.2.11, 5.4.2.12). Catalysed by 2,3-bisphosphoglycerate-dependent phosphoglycerate mutase: 105769583, 105773650, 105787835; 2,3-bisphosphoglycerate-independent phosphoglycerate mutase: 105774937, 105793975, 105796357; 2,3-bisphosphoglycerate-dependent phosphoglycerate mutase: 105763349, 105803890.
  Ammonia <=> L-Glutamine. L-Glutamine + H2O <=> L-Glutamate + Ammonia (R00256, EC 6.3.5.5). Catalysed by carbamoyl-phosphate synthase large subunit: 105778711; carbamoyl-phosphate synthase small subunit: 105788106, 105802301.
  L-Proline <=> (S)-1-Pyrroline-5-carboxylate. L-Proline + NAD+ <=> (S)-1-Pyrroline-5-carboxylate + NADH + H+ (R01248, EC 1.5.1.2). Catalysed by pyrroline-5-carboxylate reductase: 105765246.
  L-Proline <=> (S)-1-Pyrroline-5-carboxylate. L-Proline + NADP+ <=> (S)-1-Pyrroline-5-carboxylate + NADPH + H+ (R01251, EC 1.5.1.2). Catalysed by pyrroline-5-carboxylate reductase: 105765246.
  L-Proline <=> (S)-1-Pyrroline-5-carboxylate. L-Proline + Quinone <=> (S)-1-Pyrroline-5-carboxylate + Hydroquinone (R01253, EC 1.5.5.2). Catalysed by proline dehydrogenase: 105790372, 105801191, 105803629.
  ATP + Glycerol <=> ADP + sn-Glycerol 3-phosphate (R00847, EC 2.7.1.30). Catalysed by glycerol kinase: 105772514.
  Links sn-Glycerol 3-phosphate and Glycerol. sn-Glycerol 3-phosphate + H2O <=> Glycerol + Orthophosphate (R00841, EC 3.1.3.21). Catalysed by (DL)-glycerol-3-phosphatase: 105770480.
  ADP <=> ATP. ATP + H2O <=> ADP + Orthophosphate (R00086, EC 3.6.1.15, 3.6.1.5). Catalysed by apyrase: 105764516, 105782617; nucleoside-triphosphatase: 105800632; apyrase: 105783326, 105804542.
  Links 1-Acylglycerol and Glycerol. 1-Acylglycerol + H2O <=> Glycerol + Fatty acid (R01351, EC 3.1.1.23). Catalysed by acylglycerol lipase: 105765696, 105771542, 105772813, 105774328, 105777670, 105800039, 105801695, 105803017.
  Links D-Glyceraldehyde and D-Glycerate. D-Glyceraldehyde + NAD+ + H2O <=> D-Glycerate + NADH + H+ (R01752, EC 1.2.1.3). Catalysed by aldehyde dehydrogenase (NAD+): 105764264, 105765714, 105768632, 105768765, 105771253, 105773428, 105779810, 105787498, 105796901, 105797162; aldehyde dehydrogenase family 7 member A1: 105773235.
  Links Triacylglycerol and 1,2-Diacyl-sn-glycerol. Triacylglycerol + H2O <=> 1,2-Diacyl-sn-glycerol + Fatty acid (R02250, EC 3.1.1.3). Catalysed by TAG lipase / steryl ester hydrolase / phospholipase A2 / LPA acyltransferase: 105782929.
  1,2-Diacyl-sn-glycerol <=> Phosphatidate. Phosphatidate + H2O <=> 1,2-Diacyl-sn-glycerol + Orthophosphate (R02239, EC 3.1.3.4). Catalysed by phosphatidate phosphatase LPIN: 105767423, 105768188, 105769559, 105772709, 105797330, 105799885; diacylglycerol diphosphate phosphatase / phosphatidate phosphatase: 105766044, 105766048, 105788840, 105801739.
  Phosphatidylserine <=> Phosphatidylethanolamine. Phosphatidylserine <=> Phosphatidylethanolamine + CO2 (R02055, EC 4.1.1.65). Catalysed by phosphatidylserine decarboxylase: 105762709, 105789264.
  Phosphatidylethanolamine <=> Phosphatidate. Phosphatidylethanolamine + H2O <=> Ethanolamine + Phosphatidate (R02051, EC 3.1.4.4). Catalysed by phospholipase D1/2: 105761084, 105762843, 105763204, 105763813, 105767382, 105768988, 105770010, 105772455, 105775224, 105776191, 105777144, 105784021, 105787428, 105788001, 105792161, 105796852, 105802630, 105802636; phospholipase D3/4: 105772758, 105774582.
  Phosphatidate <=> CDP-diacylglycerol. CTP + Phosphatidate <=> Diphosphate + CDP-diacylglycerol (R01799, EC 2.7.7.41). Catalysed by phosphatidate cytidylyltransferase: 105768698, 105773219, 105776070, 105781236, 105790240, 105797674.
  Phosphatidylcholine <=> Phosphatidate. Phosphatidylcholine + H2O <=> Phosphatidate + Choline (R01310, EC 3.1.4.4). Catalysed by phospholipase D1/2: 105761084, 105762843, 105763204, 105763813, 105767382, 105768988, 105770010, 105772455, 105775224, 105776191, 105777144, 105784021, 105787428, 105788001, 105792161, 105796852, 105802630, 105802636; phospholipase D3/4: 105772758, 105774582.

The pathway described above: Biosynthesis of secondary metabolites - Gossypium raimondii
KEGG pathway gra01110
